One subsystem of Escherichia_albertii_Metacyc (JunGeng/Microbiota-D3), a genome-scale metabolic model of Escherichia albertii: 4 reactions and 4 genes.

- nicotinamide + H2O -> ammonium + nicotinate in the system. nicotinamidase;nicotinamide amidase (EC 3.5.1.19), encoded by WP_113622708.1.
- ATP + nicotinate + 5-phospho-alpha-D-ribose 1-diphosphate + H2O -> ADP + beta-nicotinate D-ribonucleotide + diphosphate + phosphate in the system. nicotinate phosphoribosyltransferase;nicotinate phosphoribosyl transferase (EC 6.3.4.21), encoded by WP_010329741.1.
- ATP + beta-nicotinate D-ribonucleotide + H+ -> nicotinate adenine dinucleotide + diphosphate in the system. nicotinate mononucleotide adenylyltransferase;nicotinate-mononucleotide adenylyltransferase;nicotinamide mononucleotide adenylyltransferase;nicotinate nucleotide adenylyltransferase (EC 2.7.7.18), encoded by nadD [WP_025237398.1].
- ATP + nicotinate adenine dinucleotide + L-glutamine + H2O -> AMP + L-glutamate + NAD+ + diphosphate + H+ in the system. glutamine-dependent NAD(+) synthetase;glutamine-dependent NAD synthase;NAD synthetase (glutamine dependent);NAD+ synthetase, glutamine dependent (EC 6.3.5.1), encoded by nadE [WP_025238921.1].

Genes: WP_010329741.1, WP_113622708.1, nadD, nadE

Subsystem: NAD salvage pathway I (PNC VI cycle)